One subsystem of Path2Models BMID000000141319, a genome-scale metabolic model of Staphylococcus aureus (strain Newman): 2 reactions and 2 genes.
The model assigns no subsystems; reactions are grouped by the KEGG pathway of their KEGG reaction, so a group may be only a fragment of its pathway. Arrows are two-way because the pipeline did not curate directions.

1. L-Phenylalanine:2-oxoglutarate aminotransferase, EC 2.6.1.1, 2.6.1.24, 2.6.1.42, 2.6.1.5, 2.6.1.57, 2.6.1.58, 2.6.1.60, 2.6.1.7, 2.6.1.9
   2-oxoglutarate + L-phenylalanine <=> keto-phenylpyruvate + L-glutamate  (intracellular)
   Genes: NWMN_0692 or NWMN_2575

2. L-phenylalanine:pyruvate aminotransferase, EC 2.6.1.58
   pyruvate + L-phenylalanine <=> keto-phenylpyruvate + L-alanine zwitterion  (intracellular)
   Genes: NWMN_0692 or NWMN_2575

Subsystem: Tropane, piperidine and pyridine alkaloid biosynthesis